CoA synthesis in Helicobacter pylori UM045
Subsystem of AGORA2 Helicobacter pylori UM045, a genome-scale metabolic model of Helicobacter pylori UM045, version 2.01. It holds 11 reactions and 10 genes.
Reactions are grouped by the subsystem they have in other AGORA2 strains.

1. acyl-carrier protein synthase, EC 2.7.8.7
   apoprotein + CoA => acyl carrier protein + H+ + adenosine 3,5-bismonophosphate(4-)  (cytoplasm)
   Genes: H268_RS0107145

2. 3-methyl-2-oxobutanoate hydroxymethyltransferase, EC 2.1.2.11
   3-methyl-2-oxobutanoate + H2O + 5,10-Methylenetetrahydrofolate => 2-Dehydropantoate + 5,6,7,8-Tetrahydrofolate  (cytoplasm)
   Genes: 1287065.3.589.peg

3. 2 dehydropantoate 2 reductase, EC 1.1.1.169
   2-Dehydropantoate + H+ + NADPH <=> NADP+ + (R)-Pantoate  (cytoplasm)
   Genes: WP_015643958.1 or H268_RS0102720

4. pantothenate synthase, EC 6.3.2.1
   beta-alanine + ATP + (R)-Pantoate => AMP + H+ + (R)-Pantothenate + Diphosphate  (cytoplasm)
   Genes: 1287065.3.179.peg

5. Pantothenate Kinase, EC 2.7.1.33
   ATP + (R)-Pantothenate => D-4-Phosphopantothenate + ADP + H+  (cytoplasm)
   Genes: 1287065.3.1225_9.peg

6. Phosphopantothenate-Cysteine Ligase, EC 6.3.2.-, 6.3.2.5
   D-4-Phosphopantothenate + ATP + L-cysteine => N-((R)-4-Phosphopantothenoyl)-L-cysteine + AMP + H+ + Diphosphate  (cytoplasm)
   Genes: H268_RS0102010

7. Phosphopantothenoylcysteine Decarboxylase, EC 4.1.1.36
   N-((R)-4-Phosphopantothenoyl)-L-cysteine + H+ => CO2 + Pantetheine 4-phosphate  (cytoplasm)
   Genes: 1287065.3.396.peg

8. Phosphopantetheine Adenylyltransferase (Ec 2.7.7.3)
   ATP + H+ + Pantetheine 4-phosphate => Dephospho-CoA + Diphosphate  (cytoplasm)
   Genes: 1287065.3.909_15.peg

9. Dephospho Coenzyme A Kinase, EC 2.7.1.24
   ATP + Dephospho-CoA => ADP + CoA + H+  (cytoplasm)
   Genes: 1287065.3.406_12.peg

10. ATP:Pantothenate 4-Phosphotransferase, EC 2.7.1.33
   ATP + pantetheine <=> ADP + H+ + Pantetheine 4-phosphate  (cytoplasm)
   Genes: 1287065.3.1225_9.peg

11. (R)-4-Phosphopantothenate:L-Cysteine Ligase Ec:6.3.2.5
   D-4-Phosphopantothenate + CTP + L-cysteine => N-((R)-4-Phosphopantothenoyl)-L-cysteine + CMP + H+ + Diphosphate  (cytoplasm)
   Genes: 1287065.3.396.peg